Exchange/demand reaction in Clostridium difficile R20291
Subsystem of AGORA 1.03 Clostridium difficile R20291, a genome-scale metabolic model of Clostridium difficile R20291. It holds 187 reactions and 110 genes.

1. Demand for ATP, Cytosolic (DM_atp_c_)
   ATP + H2O → ADP + H+ + phosphate  (cytosol)

2. DNA replication (dreplication)
   → DNA replication  (cytosol)
   Genes: 645463.20.peg.6 and 645463.20.peg.5 and (645463.20.peg.1389 or 645463.20.peg.1928 or 645463.20.peg.1905) and 645463.20.peg.1897 and 645463.20.peg.3227 and 645463.20.peg.2556 and (645463.20.peg.2470 or 645463.20.peg.3464) and (645463.20.peg.2148 or 645463.20.peg.1174) and (645463.20.peg.3333 or 645463.20.peg.3790) and 645463.20.peg.1221 and 645463.20.peg.3641 and 645463.20.peg.1220 and 645463.20.peg.1199 and 645463.20.peg.1 and 645463.20.peg.16 and 645463.20.peg.360 and 645463.20.peg.2 and 645463.20.peg.2666 and 645463.20.peg.3589 and 645463.20.peg.3411

3. Protein biosynthesis (pbiosynthesis)
   → Protein biosynthesis  (cytosol)
   Genes: 645463.20.peg.3646 and 645463.20.peg.99 and 645463.20.peg.100 and 645463.20.peg.95 and 645463.20.peg.85 and 645463.20.peg.3789 and 645463.20.peg.56 and 645463.20.peg.97 and 645463.20.peg.87 and 645463.20.peg.86 and 645463.20.peg.3578 and 645463.20.peg.2319 and 645463.20.peg.537 and 645463.20.peg.2688 and 645463.20.peg.690 and 645463.20.peg.1074 and 645463.20.peg.79 and 645463.20.peg.91 and 645463.20.peg.2603 and 645463.20.peg.2218 and 645463.20.peg.2527 and 645463.20.peg.110 and 645463.20.peg.689 and 645463.20.peg.1461 and 645463.20.peg.3654 and 645463.20.peg.102 and 645463.20.peg.2664 and 645463.20.peg.2824 and 645463.20.peg.118 and 645463.20.peg.88 and 645463.20.peg.3809 and 645463.20.peg.119 and 645463.20.peg.73 and 645463.20.peg.2641 and 645463.20.peg.675 and 645463.20.peg.676 and 645463.20.peg.1090 and (645463.20.peg.14 or 645463.20.peg.2932) and 645463.20.peg.109 and 645463.20.peg.84 and 645463.20.peg.53 and 645463.20.peg.2512 and 645463.20.peg.3791 and 645463.20.peg.92 and 645463.20.peg.93 and 645463.20.peg.2697 and 645463.20.peg.78 and 645463.20.peg.3632 and 645463.20.peg.89 and 645463.20.peg.94 and 645463.20.peg.98 and 645463.20.peg.101 and 645463.20.peg.2825 and 645463.20.peg.1207 and 645463.20.peg.54 and 645463.20.peg.3355 and 645463.20.peg.72 and 645463.20.peg.96 and 645463.20.peg.1241 and 645463.20.peg.83 and 645463.20.peg.90 and 645463.20.peg.2555 and 645463.20.peg.2511 and 645463.20.peg.111 and 645463.20.peg.3785 and 645463.20.peg.74 and 645463.20.peg.701 and 645463.20.peg.82 and 645463.20.peg.1182 and 645463.20.peg.108 and 645463.20.peg.68 and 645463.20.peg.1178 and 645463.20.peg.113 and 645463.20.peg.1076

4. RNA transcription (rtranscription)
   → RNA transcription  (cytosol)
   Genes: 645463.20.peg.2548 and (645463.20.peg.1436 or 645463.20.peg.1390) and 645463.20.peg.3808 and 645463.20.peg.112 and 645463.20.peg.1181 and 645463.20.peg.77 and 645463.20.peg.1172 and 645463.20.peg.76 and 645463.20.peg.1233

Boundary reactions, cytosol, leaves the system: 4-Hydroxy-benzyl alcohol; 5-deoxyribose; 5-Methylthio-D-ribose; glycolaldehyde; Hydroquinone; Biotin; cardiolipin (tetratetradecanoyl, n-C14:0); cardiolipin (tetrahexadecanoyl, n-C16:0); cardiolipin (tetraoctadecanoyl, n-C18:0); cardiolipin (12-methyl-tetradecanoyl, anteiso-C15); cardiolipin (14-methyl-hexadecanoyl, anteiso-C17); cardiolipin (13-methyl-tetradecanoyl, iso-C15); cardiolipin (14-methyl-pentadecanoyl, iso-C16); cardiolipin (15-methyl-hexadecanoyl, iso-C17); 5-Deoxyadenosine; teichuronic acid (GlcA + GalNac, 45 repeating unit).

Boundary reactions, cytosol, both ways: 4,5-dihydroxy-2,3-pentanedione; Produced biomass; Peptidoglycan polymer (n-1 subunits); Reduced glutathione.

Boundary reactions, extracellular space, both ways: 1,2-Diacyl-sn-glycerol (dioctadecanoyl, n-C18:0); Propane-1,3-diol; 2-Dehydro-3-deoxy-D-gluconate; 2-methylbutyrate; (3,4-dihydroxyphenyl)acetate; 4-Aminobutanoate; 4-hydroxyphenylacetate; trans-4-hydroxy-L-proline; 4-Methylcatechol; 5-Aminopentanoate; 5-Methylthioadenosine; L-cysteate(1-); acetate; acetaldehyde; N-acetyl-D-glucosamine; Adenosylcobalamin; D-alanine; L-alanine; L-alanyl-L-aspartate; L-alanyl-L-glutamine; L-alanyl-L-glutamate; L-alanylglycine; L-alanyl-L-histidine; L-alanyl-L-leucine; L-alanyl-L-threonine; Allantoin; L-arabinose; Arbutin; L-argininium(1+); L-asparagine; arsenite; arsenate; L-aspartate(1-); (R)-3-hydroxybutyrate; Biotin; butyrate; butanesulfonate; calcium(2+); Cob(I)alamin; Cob(II)alamin; Cadmium; cellobiose; L-cysteinylglycine; Methanethiol; Chloride; carbon dioxide; Co2+; chromate; cytosine; Cu2+; L-cysteine; Deoxyguanosine; 2-deoxy-D-ribose; etha; ethanesulfonate; ethanol; Fe2+; Fe3+; Ferrichrome; Formate; D-Fructose; D-Galactose; galactitol; D-Glucosamine; glycolaldehyde; D-glucose; L-glutamine; L-glutamate(1-); Glycine; Glycyl-L-asparagine; Glycyl-L-aspartate; glycine betaine; Glycerol 3-phosphate; Gly-Cys; Glycyl-L-glutamine; Glycyl-L-glutamate; Glycylleucine; Glycyl-L-methionine; Glycylphenylalanine; Glycylproline; Glycyl-L-tyrosine; proton; Hydrogen; Water; Hydrogen sulfide; Hexadecanoate (n-C16:0); hexanesulfonate; Hg2+; L-histidine; Hypoxanthine; L-isoleucine; indole-3-acetate; Indole-3-propionate; Isethionic acid; Isobutyrate, 2-Methylpropanoate; Isocaproate; Isovalerate, 3-Methylbutanoate; potassium; (R)-lactate; (S)-lactate; Lactose; L-leucine; L-lysinium(1+); Maltose; D-Mannose; D-Methionine; L-methionine; L-methionyl-L-alanine; L-methionine-R-sulfoxide; L-Methionine Sulfoxide; magnesium; Mn2+; D-Mannitol; Molybdate; 3-(n-Morpholino)Propanesulfonic Acid; Menaquinone 7; methanesulfonate; Sodium; Nicotinate; Ammonium; Nitrite; O2; octadecanoate (n-C18:0); Ornithine; oxalate(2-); phenylacetate; Lead; p-Cresol; L-phenylalanine; keto-phenylpyruvate; hydrogenphosphate; (R)-Pantothenate; propionate; Phenylpropanoate; L-proline; Putrescine; Pyridoxal; Pyridoxine; pyruvate; D-ribose; Riboflavin; Salicin; D-glucitol; L-serine; sulfate; Spermidine; Succinate; Sucrose; sulfoacetate; Taurine.

Boundary reactions, extracellular space, both ways: Thiamin; L-threonine; trimethylamine; Trehalose; L-tryptophan; tetradecanoate (n-C14:0); L-tyrosine; uracil; Urea; L-valine; Xanthine; aldehydo-D-xylose; Zinc.